One subsystem of Path2Models BMID000000140876, a genome-scale metabolic model of Amycolatopsis mediterranei S699: 16 reactions and 56 genes.
The model assigns no subsystems; reactions are grouped by the KEGG pathway of their KEGG reaction, so a group may be only a fragment of its pathway. Arrows are two-way because the pipeline did not curate directions.

- H2O + crotonoyl-CoA(4-) ⇌ (S)-3-hydroxybutanoyl-CoA(4-) in the intracellular. (S)-3-Hydroxybutanoyl-CoA hydro-lyase (EC 4.2.1.-, 4.2.1.116, 4.2.1.17, 4.2.1.55), encoded by RAM_RS02760 or RAM_RS08145 or RAM_RS12510 or RAM_RS12890 or RAM_RS16985 or RAM_RS17030 or RAM_RS19385 or RAM_RS19420 or RAM_RS25065 or RAM_RS32015 or RAM_RS36090 or RAM_RS36245 or RAM_RS39750 or RAM_RS19415.
- H(+) + acetoacetyl-CoA(4-) + NADPH ⇌ (S)-3-hydroxybutanoyl-CoA(4-) + NADP(+) in the intracellular. (S)-3-Hydroxybutanoyl-CoA:NADP+ oxidoreductase (EC 1.1.1.157, 1.1.1.35), encoded by RAM_RS20410 or RAM_RS23900 or RAM_RS36650 or RAM_RS38990 or RAM_RS44995 or RAM_RS45435 or RAM_RS39750.
- H2O + 3,4-dihydroxybenzoate + NADP(+) ⇌ H(+) + 4-hydroxybenzoate + dioxygen + NADPH in the intracellular. 4-hydroxybenzoate,NADPH:oxygen oxidoreductase (3-hydroxylating) (EC 1.14.13.2, 1.14.13.33), encoded by RAM_RS02005 or RAM_RS06520 or RAM_RS38170.
- H2O + 3,4-dihydroxybenzoate + NAD(+) ⇌ H(+) + NADH(2-) + 4-hydroxybenzoate + dioxygen in the intracellular. 4-hydroxybenzoate,NADH:oxygen oxidoreductase (3-hydroxylating) (EC 1.14.13.33), encoded by RAM_RS02005 or RAM_RS06520 or RAM_RS38170.
- H(+) + NADH(2-) + benzene + dioxygen ⇌ cis-1,2-dihydrobenzene-1,2-diol + NAD(+) in the intracellular. benzene,NADH:oxygene 1,2-oxidoreductase (EC 1.14.12.3), encoded by RAM_RS22005 or RAM_RS38085 or RAM_RS40260.
- H(+) + NADH(2-) + acetyl-CoA(4-) ⇌ CoA + acetaldehyde + NAD(+) in the intracellular. acetaldehyde:NAD+ oxidoreductase (CoA-acetylating) (EC 1.2.1.10), encoded by RAM_RS21200.
- pyruvate + acetaldehyde ⇌ 4-hydroxy-2-oxopentanoate in the intracellular. 4-hydroxy-2-oxopentanoate pyruvate-lyase (acetaldehyde-forming) (EC 4.1.3.39), encoded by dmpG.
- H2O + 2-Hydroxy-2,4-pentadienoate ⇌ 4-hydroxy-2-oxopentanoate in the intracellular. R02601 (EC 4.2.1.-, 4.2.1.80), encoded by RAM_RS43410.
- 2 H(+) + 3-carboxy-cis,cis-muconate(3-) ⇌ 3,4-dihydroxybenzoate + dioxygen in the intracellular. Protocatechuate:oxygen 3,4-oxidoreductase (decyclizing) (EC 1.13.11.3), encoded by pcaH or pcaG.
- CoA + acetoacetyl-CoA(4-) ⇌ 2 acetyl-CoA(4-) in the intracellular. Acetyl-CoA:acetyl-CoA C-acetyltransferase (EC 2.3.1.16, 2.3.1.9), encoded by RAM_RS07970 or RAM_RS12850 or RAM_RS12875 or RAM_RS17010 or RAM_RS19285 or RAM_RS34965 or RAM_RS36250 or RAM_RS39755 or RAM_RS40825 or RAM_RS46490.
- H(+) + 3-carboxy-cis,cis-muconate(3-) ⇌ 2-(carboxylatomethyl)-5-oxo-2,5-dihydro-2-furoate(2-) in the intracellular. 2-Carboxy-2,5-dihydro-5-oxofuran-2-acetate lyase (decyclizing) (EC 5.5.1.2), encoded by RAM_RS01630.
- H(+) + 2-(carboxylatomethyl)-5-oxo-2,5-dihydro-2-furoate(2-) ⇌ CO(2) + 5-oxo-4,5-dihydro-2-furylacetate in the intracellular. 4-Carboxymuconolactone carboxy-lyase (EC 4.1.1.44), encoded by pcaC or RAM_RS18690 or RAM_RS26010 or RAM_RS30765 or RAM_RS35960 or RAM_RS36615 or RAM_RS43590.
- H2O + 5-oxo-4,5-dihydro-2-furylacetate ⇌ H(+) + 3-oxoadipate in the intracellular. 4-carboxymethylbut-3-en-4-olide enol-lactonohydrolase (EC 3.1.1.24), encoded by pcaD or RAM_RS36555 or RAM_RS36565.
- diphosphate(3-) + AMP + benzoyl-CoA ⇌ CoA + benzoate + ATP in the intracellular. benzoate:CoA ligase (AMP-forming) (EC 6.2.1.25), encoded by RAM_RS35030 or RAM_RS43340.
- H(+) + cis,cis-muconate ⇌ 5-oxo-2,5-dihydro-2-furylacetate in the intracellular. 2,5-Dihydro-5-oxofuran-2-acetate lyase (decyclizing) (EC 5.5.1.1), encoded by RAM_RS25445.
- (3E)-2-oxohex-3-enedioate ⇌ (3E)-2-oxohex-3-enedioate in the intracellular. R03966 (EC 5.3.2.-, 5.3.2.6), encoded by RAM_RS44600.

Genes: RAM_RS02760, RAM_RS08145, RAM_RS12510, RAM_RS12890, RAM_RS16985, RAM_RS17030, RAM_RS19385, RAM_RS19420, RAM_RS25065, RAM_RS32015, RAM_RS36090, RAM_RS36245, RAM_RS39750, RAM_RS19415, RAM_RS07970, RAM_RS12850, RAM_RS12875, RAM_RS17010, RAM_RS19285, RAM_RS34965, RAM_RS36250, RAM_RS39755, RAM_RS40825, RAM_RS46490, dmpG, RAM_RS43410, RAM_RS22005, RAM_RS38085, RAM_RS40260, RAM_RS02005, RAM_RS06520, RAM_RS38170, pcaH, pcaG, RAM_RS01630, pcaC, RAM_RS18690, RAM_RS26010, RAM_RS30765, RAM_RS35960, RAM_RS36615, RAM_RS43590, RAM_RS35030, RAM_RS43340, RAM_RS20410, RAM_RS23900, RAM_RS36650, RAM_RS38990, RAM_RS44995, RAM_RS45435, pcaD, RAM_RS36555, RAM_RS36565, RAM_RS25445, RAM_RS44600, RAM_RS21200

Subsystem: Benzoate degradation